Biosynthesis of amino acids - Celeribacter ethanolicus
KEGG pathway ceh01230
Organism: Celeribacter ethanolicus (Prokaryotes > Bacteria > Alphaproteobacteria > Celeribacter)
The steps and any description are KEGG's general ones. This genome's genes are matched to them by orthology.
Class: Pathway map

This map presents a modular architecture of the biosynthesis pathways of twenty amino acids, which may be viewed as consisting of the core part and its extensions. The core part is the KEGG module for conversion of three-carbon compounds from glyceraldehyde-3P to pyruvate, together with the pathways around serine and glycine. This KEGG module is the most conserved one in the KEGG MODULE database and is found in almost all the completely sequenced genomes. The extensions are the pathways containing the reaction modules RM001, RM033, RM032, and RM002 for biosynthesis of branched-chain amino acids (left) and basic amino acids (bottom), and the pathways for biosynthesis of histidine and aromatic amino acids (top right). It is interesting to note that the so-called essential amino acids that cannot be synthesized in human and other organisms generally appear in these extensions. Furthermore, the bottom extension of basic amino acids appears to be most divergent containing multiple pathways for lysine biosynthesis and multiple gene sets for arginine biosynthesis.

Valine/isoleucine biosynthesis, pyruvate => valine / 2-oxobutanoate => isoleucine (module M00019, complete in this genome)
1. Pyruvate => (S)-2-Acetolactate. (S)-2-Acetolactate + CO2 <=> 2 Pyruvate (R00226, EC 2.2.1.6). Catalysed by acetolactate synthase I/II/III large subunit: CEW89_01315; acetolactate synthase I/III small subunit: CEW89_01310.
2. (S)-2-Acetolactate <=> 3-Hydroxy-3-methyl-2-oxobutanoic acid (R05071, EC 1.1.1.86). Catalysed by ketol-acid reductoisomerase: CEW89_07715.
3. 3-Hydroxy-3-methyl-2-oxobutanoic acid => (R)-2,3-Dihydroxy-3-methylbutanoate. (R)-2,3-Dihydroxy-3-methylbutanoate + NADP+ <=> 3-Hydroxy-3-methyl-2-oxobutanoic acid + NADPH + H+ (R04440, EC 1.1.1.86). Catalysed by ketol-acid reductoisomerase: CEW89_07715.
  Alternative to steps 2-3: (S)-2-Acetolactate => (R)-2,3-Dihydroxy-3-methylbutanoate. (R)-2,3-Dihydroxy-3-methylbutanoate + NADP+ <=> (S)-2-Acetolactate + NADPH + H+ (R04439, EC 1.1.1.86). Catalysed by ketol-acid reductoisomerase: CEW89_07715.
4. (R)-2,3-Dihydroxy-3-methylbutanoate => 3-Methyl-2-oxobutanoic acid. (R)-2,3-Dihydroxy-3-methylbutanoate <=> 3-Methyl-2-oxobutanoic acid + H2O (R04441, EC 4.2.1.9). Catalysed by dihydroxy-acid dehydratase: CEW89_14015.
5. 3-Methyl-2-oxobutanoic acid <=> L-Valine. L-Valine + 2-Oxoglutarate <=> 3-Methyl-2-oxobutanoic acid + L-Glutamate (R01214, EC 2.6.1.42). Catalysed by branched-chain amino acid aminotransferase: CEW89_02425, CEW89_12485.
6. New starting compound: 2-Oxobutanoate => (S)-2-Aceto-2-hydroxybutanoate. Pyruvate + 2-Oxobutanoate <=> (S)-2-Aceto-2-hydroxybutanoate + CO2 (R08648, EC 2.2.1.6). Catalysed by acetolactate synthase I/II/III large subunit: CEW89_01315; acetolactate synthase I/III small subunit: CEW89_01310.
7. (S)-2-Aceto-2-hydroxybutanoate <=> (R)-3-Hydroxy-3-methyl-2-oxopentanoate (R05069, EC 1.1.1.86). Catalysed by ketol-acid reductoisomerase: CEW89_07715.
8. (R)-3-Hydroxy-3-methyl-2-oxopentanoate => (R)-2,3-Dihydroxy-3-methylpentanoate. (R)-2,3-Dihydroxy-3-methylpentanoate + NADP+ <=> (R)-3-Hydroxy-3-methyl-2-oxopentanoate + NADPH + H+ (R05068, EC 1.1.1.86). Catalysed by ketol-acid reductoisomerase: CEW89_07715.
9. (R)-2,3-Dihydroxy-3-methylpentanoate => (S)-3-Methyl-2-oxopentanoic acid. (R)-2,3-Dihydroxy-3-methylpentanoate <=> (S)-3-Methyl-2-oxopentanoic acid + H2O (R05070, EC 4.2.1.9). Catalysed by dihydroxy-acid dehydratase: CEW89_14015.
10. (S)-3-Methyl-2-oxopentanoic acid <=> L-Isoleucine. L-Isoleucine + 2-Oxoglutarate <=> (S)-3-Methyl-2-oxopentanoic acid + L-Glutamate (R02199, EC 2.6.1.42). Catalysed by branched-chain amino acid aminotransferase: CEW89_02425, CEW89_12485.

Lysine biosynthesis, succinyl-DAP pathway, aspartate => lysine (module M00016, complete in this genome)
1. L-Aspartate => 4-Phospho-L-aspartate. ATP + L-Aspartate <=> ADP + 4-Phospho-L-aspartate (R00480, EC 2.7.2.4). Catalysed by aspartate kinase: CEW89_17775.
2. 4-Phospho-L-aspartate => L-Aspartate 4-semialdehyde. L-Aspartate 4-semialdehyde + Orthophosphate + NADP+ <=> 4-Phospho-L-aspartate + NADPH + H+ (R02291, EC 1.2.1.11). Catalysed by aspartate-semialdehyde dehydrogenase: CEW89_14290.
3. L-Aspartate 4-semialdehyde => (2S,4S)-4-Hydroxy-2,3,4,5-tetrahydrodipicolinate. L-Aspartate 4-semialdehyde + Pyruvate <=> (2S,4S)-4-Hydroxy-2,3,4,5-tetrahydrodipicolinate + H2O (R10147, EC 4.3.3.7). Catalysed by 4-hydroxy-tetrahydrodipicolinate synthase: CEW89_14560.
4. (2S,4S)-4-Hydroxy-2,3,4,5-tetrahydrodipicolinate => 2,3,4,5-Tetrahydrodipicolinate. 2,3,4,5-Tetrahydrodipicolinate + NAD+ + H2O <=> (2S,4S)-4-Hydroxy-2,3,4,5-tetrahydrodipicolinate + NADH + H+ (R04198, EC 1.17.1.8). Catalysed by 4-hydroxy-tetrahydrodipicolinate reductase: CEW89_11740. Alternatively: 2,3,4,5-Tetrahydrodipicolinate + NADP+ + H2O <=> (2S,4S)-4-Hydroxy-2,3,4,5-tetrahydrodipicolinate + NADPH + H+ (R04199, EC 1.17.1.8). Catalysed by 4-hydroxy-tetrahydrodipicolinate reductase: CEW89_11740.
5. 2,3,4,5-Tetrahydrodipicolinate => N-Succinyl-2-L-amino-6-oxoheptanedioate. Succinyl-CoA + 2,3,4,5-Tetrahydrodipicolinate + H2O <=> CoA + N-Succinyl-2-L-amino-6-oxoheptanedioate (R04365, EC 2.3.1.117). Catalysed by 2,3,4,5-tetrahydropyridine-2,6-dicarboxylate N-succinyltransferase: dapD (CEW89_13580).
6. N-Succinyl-2-L-amino-6-oxoheptanedioate => N-Succinyl-LL-2,6-diaminoheptanedioate. N-Succinyl-LL-2,6-diaminoheptanedioate + 2-Oxoglutarate <=> N-Succinyl-2-L-amino-6-oxoheptanedioate + L-Glutamate (R04475, EC 2.6.1.17). Catalysed by acetylornithine/N-succinyldiaminopimelate aminotransferase: CEW89_18285.
7. N-Succinyl-LL-2,6-diaminoheptanedioate => LL-2,6-Diaminoheptanedioate. N-Succinyl-LL-2,6-diaminoheptanedioate + H2O <=> Succinate + LL-2,6-Diaminoheptanedioate (R02734, EC 3.5.1.18). Catalysed by succinyl-diaminopimelate desuccinylase: CEW89_13615.
8. LL-2,6-Diaminoheptanedioate <=> meso-2,6-Diaminoheptanedioate (R02735, EC 5.1.1.7). Catalysed by diaminopimelate epimerase: CEW89_12385.
9. meso-2,6-Diaminoheptanedioate => L-Lysine. meso-2,6-Diaminoheptanedioate <=> L-Lysine + CO2 (R00451, EC 4.1.1.20). Catalysed by diaminopimelate decarboxylase: lysA (CEW89_10965).

Shikimate pathway, phosphoenolpyruvate + erythrose-4P => chorismate (module M00022, complete in this genome)
1. Phosphoenolpyruvate + D-Erythrose 4-phosphate => 2-Dehydro-3-deoxy-D-arabino-heptonate 7-phosphate. Phosphoenolpyruvate + D-Erythrose 4-phosphate + H2O <=> 2-Dehydro-3-deoxy-D-arabino-heptonate 7-phosphate + Orthophosphate (R01826, EC 2.5.1.54). Catalysed by 3-deoxy-7-phosphoheptulonate synthase: CEW89_03645.
2. 2-Dehydro-3-deoxy-D-arabino-heptonate 7-phosphate => 3-Dehydroquinate. 2-Dehydro-3-deoxy-D-arabino-heptonate 7-phosphate <=> 3-Dehydroquinate + Orthophosphate (R03083, EC 4.2.3.4). Catalysed by 3-dehydroquinate synthase: CEW89_03945.
3. 3-Dehydroquinate => 3-Dehydroshikimate. 3-Dehydroquinate <=> 3-Dehydroshikimate + H2O (R03084, EC 4.2.1.10). Catalysed by 3-dehydroquinate dehydratase II: aroQ (CEW89_17460).
4. 3-Dehydroshikimate => Shikimate. Shikimate + NADP+ <=> 3-Dehydroshikimate + NADPH + H+ (R02413, EC 1.1.1.25). Catalysed by shikimate dehydrogenase: CEW89_12930.
5. Shikimate => Shikimate 3-phosphate. ATP + Shikimate <=> ADP + Shikimate 3-phosphate (R02412, EC 2.7.1.71). Catalysed by shikimate kinase: CEW89_03950.
6. Shikimate 3-phosphate => 5-O-(1-Carboxyvinyl)-3-phosphoshikimate. Phosphoenolpyruvate + Shikimate 3-phosphate <=> Orthophosphate + 5-O-(1-Carboxyvinyl)-3-phosphoshikimate (R03460, EC 2.5.1.19). Catalysed by 3-phosphoshikimate 1-carboxyvinyltransferase: aroA (CEW89_16855).
7. 5-O-(1-Carboxyvinyl)-3-phosphoshikimate => Chorismate. 5-O-(1-Carboxyvinyl)-3-phosphoshikimate <=> Chorismate + Orthophosphate (R01714, EC 4.2.3.5). Catalysed by chorismate synthase: CEW89_12430.

Tryptophan biosynthesis, chorismate => tryptophan (module M00023, complete in this genome)
1. Chorismate => Anthranilate. Chorismate + Ammonia <=> Anthranilate + Pyruvate + H2O (R00985, EC 4.1.3.27). Catalysed by anthranilate synthase component I: CEW89_01190; anthranilate synthase component II: CEW89_06845. Alternatively: Chorismate + L-Glutamine <=> Anthranilate + Pyruvate + L-Glutamate (R00986, EC 4.1.3.27). Catalysed by anthranilate synthase component I: CEW89_01190; anthranilate synthase component II: CEW89_06845.
2. Anthranilate => N-(5-Phospho-D-ribosyl)anthranilate. N-(5-Phospho-D-ribosyl)anthranilate + Diphosphate <=> Anthranilate + 5-Phospho-alpha-D-ribose 1-diphosphate (R01073, EC 2.4.2.18). Catalysed by anthranilate phosphoribosyltransferase: trpD (CEW89_06850).
3. N-(5-Phospho-D-ribosyl)anthranilate <=> 1-(2-Carboxyphenylamino)-1-deoxy-D-ribulose 5-phosphate (R03509, EC 5.3.1.24). Catalysed by phosphoribosylanthranilate isomerase: CEW89_16900.
4. 1-(2-Carboxyphenylamino)-1-deoxy-D-ribulose 5-phosphate => Indoleglycerol phosphate. 1-(2-Carboxyphenylamino)-1-deoxy-D-ribulose 5-phosphate <=> Indoleglycerol phosphate + CO2 + H2O (R03508, EC 4.1.1.48). Catalysed by indole-3-glycerol phosphate synthase: CEW89_06890.
5. Indoleglycerol phosphate => L-Tryptophan. L-Serine + Indoleglycerol phosphate <=> L-Tryptophan + D-Glyceraldehyde 3-phosphate + H2O (R02722, EC 4.2.1.20). Catalysed by tryptophan synthase alpha chain: CEW89_16975; tryptophan synthase beta chain: trpB (CEW89_16905).

Glycolysis, core module involving three-carbon compounds (module M00002, complete in this genome)
1. Glycerone phosphate <=> D-Glyceraldehyde 3-phosphate. D-Glyceraldehyde 3-phosphate <=> Glycerone phosphate (R01015, EC 5.3.1.1). Catalysed by triosephosphate isomerase (TIM): CEW89_01540.
2. D-Glyceraldehyde 3-phosphate <=> 3-Phospho-D-glyceroyl phosphate. D-Glyceraldehyde 3-phosphate + Orthophosphate + NAD+ <=> 3-Phospho-D-glyceroyl phosphate + NADH + H+ (R01061, EC 1.2.1.12). Catalysed by glyceraldehyde 3-phosphate dehydrogenase (phosphorylating): gap (CEW89_07045), gap (CEW89_07055).
3. 3-Phospho-D-glyceroyl phosphate <=> 3-Phospho-D-glycerate. ATP + 3-Phospho-D-glycerate <=> ADP + 3-Phospho-D-glyceroyl phosphate (R01512, EC 2.7.2.3). Catalysed by phosphoglycerate kinase: pgk (CEW89_06285).
4. 3-Phospho-D-glycerate <=> 2-Phospho-D-glycerate. 2-Phospho-D-glycerate <=> 3-Phospho-D-glycerate (R01518, EC 5.4.2.12). Catalysed by 2,3-bisphosphoglycerate-independent phosphoglycerate mutase: CEW89_13655.
5. 2-Phospho-D-glycerate <=> Phosphoenolpyruvate. 2-Phospho-D-glycerate <=> Phosphoenolpyruvate + H2O (R00658, EC 4.2.1.11). Catalysed by enolase 1/2/3: CEW89_06225.
6. Phosphoenolpyruvate => Pyruvate. ATP + Pyruvate <=> ADP + Phosphoenolpyruvate (R00200, EC 2.7.1.40). Catalysed by pyruvate kinase: CEW89_01570, pyk (CEW89_10875).

Ornithine biosynthesis, glutamate => ornithine (module M00028, complete in this genome)
1. L-Glutamate => N-Acetyl-L-glutamate. Acetyl-CoA + L-Glutamate <=> CoA + N-Acetyl-L-glutamate (R00259, EC 2.3.1.1). Catalysed by glutamate N-acetyltransferase / amino-acid N-acetyltransferase: CEW89_12695.
2. N-Acetyl-L-glutamate => N-Acetyl-L-glutamate 5-phosphate. ATP + N-Acetyl-L-glutamate <=> ADP + N-Acetyl-L-glutamate 5-phosphate (R02649, EC 2.7.2.8). Catalysed by acetylglutamate kinase: argB (CEW89_15310).
3. N-Acetyl-L-glutamate 5-phosphate => N-Acetyl-L-glutamate 5-semialdehyde. N-Acetyl-L-glutamate 5-semialdehyde + Orthophosphate + NADP+ <=> N-Acetyl-L-glutamate 5-phosphate + NADPH + H+ (R03443, EC 1.2.1.38). Catalysed by N-acetyl-gamma-glutamyl-phosphate reductase: CEW89_06990.
4. N-Acetyl-L-glutamate 5-semialdehyde => N-Acetylornithine. N-Acetylornithine + 2-Oxoglutarate <=> N-Acetyl-L-glutamate 5-semialdehyde + L-Glutamate (R02283, EC 2.6.1.11). Catalysed by acetylornithine/N-succinyldiaminopimelate aminotransferase: CEW89_18285.
5. N-Acetylornithine => L-Ornithine. N-Acetylornithine + L-Glutamate <=> L-Ornithine + N-Acetyl-L-glutamate (R02282, EC 2.3.1.35). Catalysed by glutamate N-acetyltransferase / amino-acid N-acetyltransferase: CEW89_12695.

Pentose phosphate pathway, non-oxidative phase, fructose-6P => ribose-5P (module M00007, complete in this genome)
1. D-Fructose 6-phosphate + D-Glyceraldehyde 3-phosphate <=> D-Erythrose 4-phosphate + D-Xylulose 5-phosphate (R01067, EC 2.2.1.1). Catalysed by transketolase: tkt (CEW89_07040).
2. D-Erythrose 4-phosphate + D-Fructose 6-phosphate <=> Sedoheptulose 7-phosphate + D-Glyceraldehyde 3-phosphate. Sedoheptulose 7-phosphate + D-Glyceraldehyde 3-phosphate <=> D-Erythrose 4-phosphate + D-Fructose 6-phosphate (R08575, EC 2.2.1.2). Catalysed by transaldolase: fsa (CEW89_17400).
3. Sedoheptulose 7-phosphate + D-Glyceraldehyde 3-phosphate <=> D-Ribose 5-phosphate + D-Xylulose 5-phosphate (R01641, EC 2.2.1.1). Catalysed by transketolase: tkt.
4. D-Xylulose 5-phosphate <=> D-Ribulose 5-phosphate. D-Ribulose 5-phosphate <=> D-Xylulose 5-phosphate (R01529, EC 5.1.3.1). Catalysed by ribulose-phosphate 3-epimerase: CEW89_16320.
5. D-Ribulose 5-phosphate <=> D-Ribose 5-phosphate. D-Ribose 5-phosphate <=> D-Ribulose 5-phosphate (R01056, EC 5.3.1.6). Catalysed by ribose 5-phosphate isomerase A: CEW89_07915; ribose 5-phosphate isomerase B: rpiB (CEW89_07970).

Serine biosynthesis, glycerate-3P => serine (module M00020, complete in this genome)
1. 3-Phospho-D-glycerate <=> 3-Phosphonooxypyruvate. 3-Phospho-D-glycerate + NAD+ <=> 3-Phosphonooxypyruvate + NADH + H+ (R01513, EC 1.1.1.95). Catalysed by D-3-phosphoglycerate dehydrogenase / 2-oxoglutarate reductase: CEW89_13530, CEW89_15555.
2. 3-Phosphonooxypyruvate <=> O-Phospho-L-serine. O-Phospho-L-serine + 2-Oxoglutarate <=> 3-Phosphonooxypyruvate + L-Glutamate (R04173, EC 2.6.1.52). Catalysed by phosphoserine aminotransferase: CEW89_13535.
3. O-Phospho-L-serine => L-Serine. O-Phospho-L-serine + H2O <=> L-Serine + Orthophosphate (R00582, EC 3.1.3.3). Catalysed by phosphoserine phosphatase: serB (CEW89_13540).

Citrate cycle, first carbon oxidation, oxaloacetate => 2-oxoglutarate (module M00010, complete in this genome)
1. Oxaloacetate + Acetyl-CoA => Citrate. Citrate + CoA <=> Acetyl-CoA + H2O + Oxaloacetate (R00351, EC 2.3.3.1). Catalysed by citrate synthase: CEW89_06920.
2. Citrate => Isocitrate. Citrate <=> cis-Aconitate + H2O (R01325, EC 4.2.1.3). Catalysed by aconitate hydratase: acnA (CEW89_06650); aconitate hydratase 2 / 2-methylisocitrate dehydratase: CEW89_06645. Then: Isocitrate <=> cis-Aconitate + H2O (R01900, EC 4.2.1.3). Catalysed by aconitate hydratase: acnA; aconitate hydratase 2 / 2-methylisocitrate dehydratase: CEW89_06645. Alternatively: Citrate <=> Isocitrate (R01324, EC 4.2.1.3). Catalysed by aconitate hydratase: acnA; aconitate hydratase 2 / 2-methylisocitrate dehydratase: CEW89_06645.
3. Isocitrate => 2-Oxoglutarate. Isocitrate + NADP+ <=> Oxalosuccinate + NADPH + H+ (R01899, EC 1.1.1.42). Catalysed by isocitrate dehydrogenase: CEW89_05250, CEW89_18855. Then: Oxalosuccinate <=> 2-Oxoglutarate + CO2 (R00268, EC 1.1.1.42). Catalysed by isocitrate dehydrogenase: CEW89_05250, CEW89_18855. Alternatively: Isocitrate + NADP+ <=> 2-Oxoglutarate + CO2 + NADPH + H+ (R00267, EC 1.1.1.42). Catalysed by isocitrate dehydrogenase: CEW89_05250, CEW89_18855.

Proline biosynthesis, glutamate => proline (module M00015, complete in this genome)
1. L-Glutamate => L-Glutamyl 5-phosphate. ATP + L-Glutamate <=> ADP + L-Glutamyl 5-phosphate (R00239, EC 2.7.2.11). Catalysed by glutamate 5-kinase: CEW89_01675.
2. L-Glutamyl 5-phosphate => L-Glutamate 5-semialdehyde. L-Glutamate 5-semialdehyde + Orthophosphate + NADP+ <=> L-Glutamyl 5-phosphate + NADPH + H+ (R03313, EC 1.2.1.41). Catalysed by glutamate-5-semialdehyde dehydrogenase: CEW89_01680.
3. L-Glutamate 5-semialdehyde => (S)-1-Pyrroline-5-carboxylate. L-Glutamate 5-semialdehyde <=> (S)-1-Pyrroline-5-carboxylate + H2O (R03314). Non-enzymatic.
4. (S)-1-Pyrroline-5-carboxylate => L-Proline. L-Proline + NADP+ <=> (S)-1-Pyrroline-5-carboxylate + NADPH + H+ (R01251, EC 1.5.1.2). Catalysed by pyrroline-5-carboxylate reductase: CEW89_18120.

Arginine biosynthesis, ornithine => arginine (module M00844, complete in this genome)
1. Carbamoyl phosphate + L-Ornithine => L-Citrulline. Carbamoyl phosphate + L-Ornithine <=> Orthophosphate + L-Citrulline (R01398, EC 2.1.3.3). Catalysed by ornithine carbamoyltransferase: argF (CEW89_18290).
2. L-Citrulline + L-Aspartate => N-(L-Arginino)succinate. ATP + L-Citrulline + L-Aspartate <=> AMP + Diphosphate + N-(L-Arginino)succinate (R01954, EC 6.3.4.5). Catalysed by argininosuccinate synthase: CEW89_12840.
3. N-(L-Arginino)succinate => L-Arginine + Fumarate. N-(L-Arginino)succinate <=> Fumarate + L-Arginine (R01086, EC 4.3.2.1). Catalysed by argininosuccinate lyase: argH (CEW89_10970).

Cysteine biosynthesis, serine => cysteine (module M00021, complete in this genome)
1. L-Serine => O-Acetyl-L-serine. L-Serine + Acetyl-CoA <=> O-Acetyl-L-serine + CoA (R00586, EC 2.3.1.30). Catalysed by serine O-acetyltransferase: cysE (CEW89_06335).
2. O-Acetyl-L-serine + Hydrogen sulfide => L-Cysteine. O-Acetyl-L-serine + Hydrogen sulfide <=> L-Cysteine + Acetate (R00897, EC 2.5.1.47). Catalysed by cysteine synthase: CEW89_06050.

Histidine biosynthesis, PRPP => histidine (module M00026, partly present)
1. 5-Phospho-alpha-D-ribose 1-diphosphate => 1-(5-Phospho-D-ribosyl)-ATP. 1-(5-Phospho-D-ribosyl)-ATP + Diphosphate <=> ATP + 5-Phospho-alpha-D-ribose 1-diphosphate (R01071, EC 2.4.2.17). Catalysed by ATP phosphoribosyltransferase: CEW89_09735.
2. 1-(5-Phospho-D-ribosyl)-ATP => Phosphoribosyl-AMP. 1-(5-Phospho-D-ribosyl)-ATP + H2O <=> Phosphoribosyl-AMP + Diphosphate (R04035, EC 3.6.1.31). Catalysed by phosphoribosyl-ATP pyrophosphohydrolase: CEW89_19735.
3. Phosphoribosyl-AMP => 5-(5-Phospho-D-ribosylaminoformimino)-1-(5-phosphoribosyl)-imidazole-4-carboxamide. Phosphoribosyl-AMP + H2O <=> 5-(5-Phospho-D-ribosylaminoformimino)-1-(5-phosphoribosyl)-imidazole-4-carboxamide (R04037, EC 3.5.4.19). Catalysed by phosphoribosyl-AMP cyclohydrolase: CEW89_03770.
4. 5-(5-Phospho-D-ribosylaminoformimino)-1-(5-phosphoribosyl)-imidazole-4-carboxamide <=> N-(5'-Phospho-D-1'-ribulosylformimino)-5-amino-1-(5''-phospho-D-ribosyl)-4-imidazolecarboxamide (R04640, EC 5.3.1.16). Catalysed by phosphoribosylformimino-5-aminoimidazole carboxamide ribotide isomerase: hisA (CEW89_19760).
5. N-(5'-Phospho-D-1'-ribulosylformimino)-5-amino-1-(5''-phospho-D-ribosyl)-4-imidazolecarboxamide => D-erythro-1-(Imidazol-4-yl)glycerol 3-phosphate. N-(5'-Phospho-D-1'-ribulosylformimino)-5-amino-1-(5''-phospho-D-ribosyl)-4-imidazolecarboxamide + L-Glutamine <=> D-erythro-1-(Imidazol-4-yl)glycerol 3-phosphate + 1-(5'-Phosphoribosyl)-5-amino-4-imidazolecarboxamide + L-Glutamate (R04558, EC 4.3.2.10). Catalysed by imidazole glycerol-phosphate synthase subunit HisF: CEW89_19740; imidazole glycerol-phosphate synthase subunit HisH: hisH (CEW89_19770).
6. D-erythro-1-(Imidazol-4-yl)glycerol 3-phosphate => 3-(Imidazol-4-yl)-2-oxopropyl phosphate. D-erythro-1-(Imidazol-4-yl)glycerol 3-phosphate <=> 3-(Imidazol-4-yl)-2-oxopropyl phosphate + H2O (R03457, EC 4.2.1.19). Catalysed by imidazoleglycerol-phosphate dehydratase: CEW89_19775.
7. 3-(Imidazol-4-yl)-2-oxopropyl phosphate => L-Histidinol phosphate. L-Histidinol phosphate + 2-Oxoglutarate <=> 3-(Imidazol-4-yl)-2-oxopropyl phosphate + L-Glutamate (R03243, EC 2.6.1.9). Catalysed by histidinol-phosphate aminotransferase: CEW89_08270, CEW89_09315.
8. L-Histidinol phosphate => L-Histidinol. Reaction R03013. No gene is listed for this step.
9. L-Histidinol => L-Histidinal. L-Histidinol + NAD+ <=> L-Histidinal + NADH + H+ (R03012, EC 1.1.1.23). Catalysed by histidinol dehydrogenase: hisD (CEW89_17995).
10. L-Histidinal => L-Histidine. L-Histidinal + H2O + NAD+ <=> L-Histidine + NADH + H+ (R01163, EC 1.1.1.23). Catalysed by histidinol dehydrogenase: hisD.

Methionine biosynthesis, aspartate => homoserine => methionine (module M00017, partly present)
1. L-Aspartate => 4-Phospho-L-aspartate. Reaction R00480 (CEW89_17775), as in step 1 of module M00016.
2. 4-Phospho-L-aspartate => L-Aspartate 4-semialdehyde. Reaction R02291 (CEW89_14290), as in step 2 of module M00016.
3. L-Aspartate 4-semialdehyde => L-Homoserine. L-Homoserine + NAD+ <=> L-Aspartate 4-semialdehyde + NADH + H+ (R01773, EC 1.1.1.3). Catalysed by homoserine dehydrogenase: CEW89_19430. Alternatively: L-Homoserine + NADP+ <=> L-Aspartate 4-semialdehyde + NADPH + H+ (R01775, EC 1.1.1.3). Catalysed by homoserine dehydrogenase: CEW89_19430.
4. L-Homoserine => O-Succinyl-L-homoserine. Succinyl-CoA + L-Homoserine <=> CoA + O-Succinyl-L-homoserine (R01777, EC 2.3.1.46). Catalysed by homoserine O-succinyltransferase/O-acetyltransferase: CEW89_05180.
5. O-Succinyl-L-homoserine => L-Cystathionine. Reaction R03260. No gene is listed for this step.
6. From the product of step 3: L-Homoserine => O-Phospho-L-homoserine. Reaction R01771. No gene is listed for this step.
7. O-Phospho-L-homoserine => L-Cystathionine. Reaction R13363. No gene is listed for this step.
8. L-Cystathionine => L-Homocysteine. L-Cystathionine + H2O <=> L-Homocysteine + Ammonia + Pyruvate (R01286, EC 4.4.1.13). Catalysed by cysteine-S-conjugate beta-lyase: CEW89_14725.
9. L-Homocysteine => L-Methionine. 5-Methyltetrahydrofolate + L-Homocysteine <=> Tetrahydrofolate + L-Methionine (R00946, EC 2.1.1.13). Catalysed by 5-methyltetrahydrofolate--homocysteine methyltransferase: CEW89_03425, CEW89_06145.

Phenylalanine biosynthesis, chorismate => phenylpyruvate => phenylalanine (module M00024, partly present)
1. Chorismate <=> Prephenate (R01715, EC 5.4.99.5). Catalysed by chorismate mutase: CEW89_16055.
2. Prephenate => Phenylpyruvate. Prephenate <=> Phenylpyruvate + H2O + CO2 (R01373, EC 4.2.1.51). Catalysed by prephenate dehydratase: CEW89_10705.
3. Phenylpyruvate => L-Phenylalanine. L-Phenylalanine + 2-Oxoglutarate <=> Phenylpyruvate + L-Glutamate (R00694, EC 2.6.1.1, 2.6.1.9). Catalysed by aspartate aminotransferase: CEW89_08155; aspartate aminotransferase: CEW89_14540; histidinol-phosphate aminotransferase: CEW89_08270, CEW89_09315.

Isoleucine biosynthesis, pyruvate => 2-oxobutanoate (module M00535, partly present)
1. Pyruvate => (R)-2-Methylmalate. Reaction R07399. No gene is listed for this step.
2. (R)-2-Methylmalate => 2-Methylmaleate. (R)-2-Methylmalate <=> 2-Methylmaleate + H2O (R03896, EC 4.2.1.35). Catalysed by 3-isopropylmalate/(R)-2-methylmalate dehydratase large subunit: leuC (CEW89_13675); 3-isopropylmalate/(R)-2-methylmalate dehydratase small subunit: leuD (CEW89_13680).
3. 2-Methylmaleate => D-erythro-3-Methylmalate. 2-Methylmaleate + H2O <=> D-erythro-3-Methylmalate (R03898, EC 4.2.1.35). Catalysed by 3-isopropylmalate/(R)-2-methylmalate dehydratase large subunit: leuC; 3-isopropylmalate/(R)-2-methylmalate dehydratase small subunit: leuD.
4. D-erythro-3-Methylmalate => 2-Oxobutanoate. 2-Oxobutanoate + CO2 + NADH + H+ <=> D-erythro-3-Methylmalate + NAD+ (R00994, EC 1.1.1.85). Catalysed by 3-isopropylmalate dehydrogenase: leuB (CEW89_13710).

Further reactions
  L-Threonine => 2-Oxobutanoate. L-Threonine <=> 2-Oxobutanoate + Ammonia (R00996, EC 4.3.1.19). Catalysed by threonine dehydratase: CEW89_12830.
  L-Methionine => S-Adenosyl-L-methionine. Orthophosphate + Diphosphate + S-Adenosyl-L-methionine <=> ATP + L-Methionine + H2O (R00177, EC 2.5.1.6). Catalysed by S-adenosylmethionine synthetase: CEW89_16830.
  L-Arginine => L-Ornithine + Urea. L-Arginine + H2O <=> L-Ornithine + Urea (R00551, EC 3.5.3.1). Catalysed by arginase: rocF (CEW89_03535).
  O-Phospho-L-homoserine => L-Threonine. O-Phospho-L-homoserine + H2O <=> L-Threonine + Orthophosphate (R01466, EC 4.2.3.1). Catalysed by threonine synthase: CEW89_17695.
  D-Fructose 6-phosphate <=> D-Fructose 1,6-bisphosphate. ATP + D-Fructose 6-phosphate <=> ADP + D-Fructose 1,6-bisphosphate (R00756, EC 2.7.1.11). Catalysed by 6-phosphofructokinase 2: CEW89_16590.
  D-Fructose 1,6-bisphosphate <=> D-Glyceraldehyde 3-phosphate. D-Fructose 1,6-bisphosphate <=> Glycerone phosphate + D-Glyceraldehyde 3-phosphate (R01068, EC 4.1.2.13). Catalysed by fructose-bisphosphate aldolase, class I: CEW89_06290.
  Prephenate => 3-(4-Hydroxyphenyl)pyruvate. Prephenate + NAD+ <=> 3-(4-Hydroxyphenyl)pyruvate + CO2 + NADH + H+ (R01728, EC 1.3.1.12). Catalysed by cyclohexadieny/prephenate dehydrogenase: CEW89_09310.
  3-(4-Hydroxyphenyl)pyruvate => L-Tyrosine. L-Tyrosine + 2-Oxoglutarate <=> 3-(4-Hydroxyphenyl)pyruvate + L-Glutamate (R00734, EC 2.6.1.1, 2.6.1.9). Catalysed by aspartate aminotransferase: CEW89_08155; aspartate aminotransferase: CEW89_14540; histidinol-phosphate aminotransferase: CEW89_08270, CEW89_09315.
  L-Arogenate => L-Tyrosine. L-Arogenate + NAD+ <=> L-Tyrosine + CO2 + NADH + H+ (R00732, EC 1.3.1.43). Catalysed by cyclohexadieny/prephenate dehydrogenase: CEW89_09310.
  L-Arogenate => L-Phenylalanine. L-Arogenate <=> L-Phenylalanine + H2O + CO2 (R00691, EC 4.2.1.51). Catalysed by prephenate dehydratase: CEW89_10705.
  D-Ribose 5-phosphate => 5-Phospho-alpha-D-ribose 1-diphosphate. ATP + D-Ribose 5-phosphate <=> AMP + 5-Phospho-alpha-D-ribose 1-diphosphate (R01049, EC 2.7.6.1). Catalysed by ribose-phosphate pyrophosphokinase: CEW89_09225.
  3-Methyl-2-oxobutanoic acid => alpha-Isopropylmalate. alpha-Isopropylmalate + CoA <=> Acetyl-CoA + 3-Methyl-2-oxobutanoic acid + H2O (R01213, EC 2.3.3.13). Catalysed by 2-isopropylmalate synthase: CEW89_03140, CEW89_16565.
  alpha-Isopropylmalate => (2R,3S)-3-Isopropylmalate. (2R,3S)-3-Isopropylmalate <=> alpha-Isopropylmalate (R10170, EC 4.2.1.33). Catalysed by 3-isopropylmalate/(R)-2-methylmalate dehydratase large subunit: leuC; 3-isopropylmalate/(R)-2-methylmalate dehydratase small subunit: leuD.
  (2R,3S)-3-Isopropylmalate => 4-Methyl-2-oxopentanoate. (2R,3S)-3-Isopropylmalate + NAD+ <=> 4-Methyl-2-oxopentanoate + CO2 + NADH + H+ (R10052, EC 1.1.1.85). Catalysed by 3-isopropylmalate dehydrogenase: leuB.
  L-Aspartate <=> Oxaloacetate. L-Aspartate + 2-Oxoglutarate <=> Oxaloacetate + L-Glutamate (R00355, EC 2.6.1.1). Catalysed by aspartate aminotransferase: CEW89_08155; aspartate aminotransferase: CEW89_14540.
  L-Glutamate => L-Glutamine. ATP + L-Glutamate + Ammonia <=> ADP + Orthophosphate + L-Glutamine (R00253, EC 6.3.1.2). Catalysed by glutamine synthetase: CEW89_04105, glnA (CEW89_06600), CEW89_08025, CEW89_08035, glnT (CEW89_17265).
  L-Glutamine => L-Glutamate. 2 L-Glutamate + NADP+ <=> L-Glutamine + 2-Oxoglutarate + NADPH + H+ (R00114, EC 1.4.1.13). Catalysed by glutamate synthase (NADPH) large chain: CEW89_12515; glutamate synthase (NADPH) small chain: CEW89_00815, CEW89_12520.
  L-Threonine <=> Glycine. L-Threonine <=> Glycine + Acetaldehyde (R00751, EC 4.1.2.48). Catalysed by threonine aldolase: CEW89_09215.
  Glycine <=> L-Serine. 5,10-Methylenetetrahydrofolate + Glycine + H2O <=> Tetrahydrofolate + L-Serine (R00945, EC 2.1.2.1). Catalysed by glycine hydroxymethyltransferase: glyA (CEW89_15810), glyA (CEW89_18410).
  L-Serine => Pyruvate. L-Serine <=> Pyruvate + Ammonia (R00220, EC 4.3.1.17, 4.3.1.19). Catalysed by L-serine dehydratase: CEW89_15805; threonine dehydratase: CEW89_12830.
  L-Ornithine => L-Proline. L-Ornithine <=> L-Proline + Ammonia (R00671, EC 4.3.1.12). Catalysed by ornithine cyclodeaminase: CEW89_03540.
  (S)-1-Pyrroline-5-carboxylate => L-Proline. L-Proline + NAD+ <=> (S)-1-Pyrroline-5-carboxylate + NADH + H+ (R01248, EC 1.5.1.2). Catalysed by pyrroline-5-carboxylate reductase: CEW89_18120.
  O-Phospho-L-serine => L-Cysteine. O-Phospho-L-serine + Hydrogen sulfide <=> L-Cysteine + Orthophosphate (R07274, EC 2.5.1.47). Catalysed by cysteine synthase: CEW89_06050.
  L-Histidinol => L-Histidine. L-Histidinol + 2 NAD+ + H2O <=> L-Histidine + 2 NADH + 2 H+ (R01158, EC 1.1.1.23). Catalysed by histidinol dehydrogenase: hisD.
  L-Leucine <=> 4-Methyl-2-oxopentanoate. L-Leucine + 2-Oxoglutarate <=> 4-Methyl-2-oxopentanoate + L-Glutamate (R01090, EC 2.6.1.42). Catalysed by branched-chain amino acid aminotransferase: CEW89_02425, CEW89_12485.

Modules complete in this genome
  Valine/isoleucine biosynthesis, pyruvate => valine / 2-oxobutanoate => isoleucine (M00019)
  Serine biosynthesis, glycerate-3P => serine (M00020)
  Cysteine biosynthesis, serine => cysteine (M00021)
  Shikimate pathway, phosphoenolpyruvate + erythrose-4P => chorismate (M00022)
  Tryptophan biosynthesis, chorismate => tryptophan (M00023)
  Ornithine biosynthesis, glutamate => ornithine (M00028)
  Citrate cycle, first carbon oxidation, oxaloacetate => 2-oxoglutarate (M00010)
  Glycolysis, core module involving three-carbon compounds (M00002)
  PRPP biosynthesis, ribose-5P => PRPP (M00005)
  Pentose phosphate pathway, non-oxidative phase, fructose-6P => ribose-5P (M00007)
  Proline biosynthesis, glutamate => proline (M00015)
  Lysine biosynthesis, succinyl-DAP pathway, aspartate => lysine (M00016)
  Isoleucine biosynthesis, threonine => 2-oxobutanoate => isoleucine (M00570)
  Leucine biosynthesis, 2-oxoisovalerate => 2-oxoisocaproate (M00432)
  Arginine biosynthesis, ornithine => arginine (M00844)
